Arginine and proline metabolism in an organism or community that the file does not name
Subsystem of bin_7_acI-B2 (joshamilton/Hamilton_acI_2017), a genome-scale metabolic model of an organism or community that the file does not name. It holds 16 reactions and 18 genes.
The model file names no subsystems; reactions are grouped by the subsystem or pathway that their identifiers have in BiGG, VMH, KEGG or MetaCyc, so a group may be only a fragment of its pathway.

reaction | equation | compartment | EC | gene rule | PMID
L-Proline:NAD+ 5-oxidoreductase | L-Proline ⇌ 1-Pyrroline-5-carboxylate | cytosol | 1.5.1.2 | bin_7_acI-B2_CDS_3394 | -
Proline dehydrogenase | L-Proline ⇌ 1-Pyrroline-5-carboxylate | cytosol | 1.5.99.8 | bin_7_acI-B2_CDS_2426 or bin_7_acI-B2_CDS_2616 | -
L-Proline:NADP+ 5-oxidoreductase | L-Proline ⇌ 1-Pyrroline-5-carboxylate | cytosol | 1.5.1.2 | bin_7_acI-B2_CDS_3394 | -
N2-Acetyl-L-ornithine:2-oxoglutarate aminotransferase | N-Acetylornithine ⇌ 2-Acetamido-5-oxopentanoate | cytosol | 2.6.1.11 | bin_7_acI-B2_CDS_3688 | -
L-Glutamate 5-semialdehyde:NAD+ oxidoreductase | L-Glutamate5-semialdehyde → L-Glutamate | cytosol | 1.2.1.88, 1.5.1.12 | bin_7_acI-B2_CDS_2426 or bin_7_acI-B2_CDS_2616 | -
ATP:L-glutamate 5-phosphotransferase | L-Glutamate ⇌ L-Glutamyl 5-phosphate | cytosol | 2.7.2.11 | bin_7_acI-B2_CDS_3064 | -
D-Proline:oxygen oxidoreductase (deaminating) | D-Proline → 1-Pyrroline-2-carboxylate | cytosol | 1.4.3.3 | bin_7_acI-B2_CDS_3954 | -
1-Pyrroline-4-hydroxy-2-carboxylate aminohydrolase (decyclizing) | 2,5-Dioxopentanoate → 1-Pyrroline-4-hydroxy-2-carboxylate | cytosol | 3.5.4.22 | bin_7_acI-B2_CDS_3951 | -
4-Aminobutyraldehyde:NAD+ oxidoreductase | 4-Aminobutanal → GABA | cytosol | 1.2.1.3 | bin_7_acI-B2_CDS_3127 or bin_7_acI-B2_CDS_2827 or bin_7_acI-B2_CDS_2310 or bin_7_acI-B2_CDS_2582 | -
trans-4-Hydroxy-L-proline 2-epimerase | trans-4-Hydroxy-L-proline ⇌ cis-4-Hydroxy-D-proline | cytosol | 5.1.1.8 | bin_7_acI-B2_CDS_3950 | -
cis-4-Hydroxy-D-proline:oxygen oxidoreductase (deaminating) | cis-4-Hydroxy-D-proline → 1-Pyrroline-4-hydroxy-2-carboxylate | cytosol | 1.4.3.3 | bin_7_acI-B2_CDS_3954 | -
4-aminobutanal:NAD+ 1-oxidoreductase | 4-Aminobutanal → GABA | cytosol | 1.2.1.-, 1.2.1.19, 1.2.1.3 | (bin_7_acI-B2_CDS_3086 or bin_7_acI-B2_CDS_2870 or bin_7_acI-B2_CDS_2524) or (bin_7_acI-B2_CDS_3127 or bin_7_acI-B2_CDS_2827 or bin_7_acI-B2_CDS_2310 or bin_7_acI-B2_CDS_2582) | -
Carbamoyl-phosphate:L-ornithine carbamoyltransferase | Ornithine + Carbamoylphosphate → Citrulline | cytosol | 2.1.3.3 | bin_7_acI-B2_CDS_3613 | -
ATP:N-acetyl-L-glutamate 5-phosphotransferase | N-Acetyl-L-glutamate ⇌ n-acetylglutamyl-phosphate | cytosol | 2.7.2.8 | bin_7_acI-B2_CDS_3687 | -
N-Acetyl-L-glutamate-5-semialdehyde:NADP+ 5-oxidoreductase | n-acetylglutamyl-phosphate → 2-Acetamido-5-oxopentanoate | cytosol | 1.2.1.38 | bin_7_acI-B2_CDS_3686 | -
trans-4-Hydroxy-L-proline:NAD+ oxidoreductase | trans-4-Hydroxy-L-proline ⇌ 3-Hydroxy-L-1-pyrroline-5-carboxylate | cytosol | 1.5.-.- | bin_7_acI-B2_CDS_2426 or bin_7_acI-B2_CDS_2616 | -